Brevundimonas-naejangsanensis (paromita98/RECONSTRUCTION-OF-GENOME-SCALE-METABOLIC-MODEL): aerobic respiration II (cytochrome c) (yeast)
Organism: Brevundimonas naejangsanensis
12 reactions and 10 genes.

- 2 Cytochrome c3+ [extracellular space] + Ubiquinol-8 [extracellular space] -> 2 H+ [cytosol] + 2 Cytochrome c2+ [extracellular space] + Ubiquinone-8 [extracellular space]. ubiquinol---cytochrome-c reductase (EC 7.1.1.8, 1.10.2.2), encoded by NZ_CP032707_1_124634_123423.
- 4 H+ + O2 + 4 Cytochrome c2+ -> 2 H2O + 4 Cytochrome c3+ in the cytosol. Ferrocytochrome-c:oxygen oxidoreductase (EC 1.9.3.1), encoded by NZ_CP032707_1_1686978_1687805 and (NZ_CP032707_1_1687997_1689613 or NZ_CP032707_1_1984927_1986924) and NZ_CP032707_1_1691539_1692351.
- 2 Cytochrome c3+ + QH2 -> 2 H+ + 2 Cytochrome c2+ + Q in the cytosol. Ubiquinol:ferricytochrome-c oxidoreductase (EC 7.1.1.8, 1.10.2.2), encoded by NZ_CP032707_1_124634_123423.
- H+ [cytosol] + 2 Cytochrome c3+ [cytosol] + mql7 [cytosol] <-> 2 Cytochrome c2+ [cytosol] + 3 H+ [extracellular space] + Menaquinone 7 [cytosol]. cytochrome-c reductase (menaquinol 7: 3 protons) (EC 7.1.1.8, 1.10.2.2), encoded by NZ_CP032707_1_124634_123423.
- H+ + NADH + Q -> NAD + QH2 in the cytosol. NADH:ubiquinone oxidoreductase (EC 1.6.5.9), encoded by NZ_CP032707_1_2890035_2888701 and NZ_CP032707_1_2895007_2894015 and NZ_CP032707_1_2898381_2897185.
- 2 Cytochrome c3+ [cytosol] + Ubiquinol-8 [cytosol] -> 2 Cytochrome c2+ [cytosol] + 2 H+ [extracellular space] + Ubiquinone-8 [cytosol]. cytochrome-c reductase (ubiquinol8: 4 protons translocated) (EC 7.1.1.8, 1.10.2.2), encoded by NZ_CP032707_1_124634_123423.
- Fumarate + Menaquinol 8 -> Succinate + Menaquinone 8 in the cytosol. fumarate reductase (EC 1.3.5.1), encoded by NZ_CP032707_1_1048749_1050530 or NZ_CP032707_1_1050633_1051313.
- Succinate + Ubiquinone-8 -> Fumarate + Ubiquinol-8 in the cytosol. fumarate reductase complex (i.e. FRD, involved in anaerobic respiration, repressed in aerobic respiration) (EC 1.3.5.1), encoded by NZ_CP032707_1_1048749_1050530 or NZ_CP032707_1_1050633_1051313.
- Fumarate + 2-Demethylmenaquinol 8 -> Succinate + 2-Demethylmenaquinone 8 in the cytosol. fumarate reductase (EC 1.3.5.1), encoded by NZ_CP032707_1_1048749_1050530 or NZ_CP032707_1_1050633_1051313.
- Succinate + Ubiquinone-6 -> Fumarate + Ubiquinol-6 in the cytosol. Succinic dehydrogenase (EC 1.3.5.1), encoded by NZ_CP032707_1_1048749_1050530 or NZ_CP032707_1_1050633_1051313.
- Fumarate [cytosol] + mql7 [extracellular space] <-> Succinate [cytosol] + Menaquinone 7 [extracellular space]. succinate dehydrogenase (menaquinol 7:0 proton) (EC 1.3.5.1), encoded by NZ_CP032707_1_1048749_1050530 or NZ_CP032707_1_1050633_1051313.
- Fumarate [cytosol] + methymenaquinol 7 [extracellular space] -> Succinate [cytosol] + methylmenaquinone 7 [extracellular space]. succinate dehydrogenase (methylmenaquinol 7: 0proton) (EC 1.3.5.1), encoded by NZ_CP032707_1_1048749_1050530 or NZ_CP032707_1_1050633_1051313.

Genes: NZ_CP032707_1_1686978_1687805, NZ_CP032707_1_1687997_1689613, NZ_CP032707_1_1984927_1986924, NZ_CP032707_1_1691539_1692351, NZ_CP032707_1_124634_123423, NZ_CP032707_1_2890035_2888701, NZ_CP032707_1_2895007_2894015, NZ_CP032707_1_2898381_2897185, NZ_CP032707_1_1048749_1050530, NZ_CP032707_1_1050633_1051313